modelSbo (franciscozorrilla/Chalmers-iGEM2018): Arginine and proline metabolism
Organism: an organism or community that the file does not name
32 reactions and 22 genes.

1. adenosylmethionine decarboxylase, EC 4.1.1.50
   H+ + S-adenosyl-L-methionine -> CO2 + S-adenosylmethioninamine  (cytoplasm)
   Genes: KQC41184.1
   Note: Included by getModelFromHomology

2. spermidine synthase, EC 2.5.1.16
   putrescine + S-adenosylmethioninamine -> 5'-S-methyl-5'-thioadenosine + H+ + spermidine  (cytoplasm)
   Genes: KQC40678.1 or KQC42265.1
   Note: Included by getModelFromHomology

3. spermine synthase, EC 2.5.1.22
   S-adenosylmethioninamine + spermidine -> 5'-S-methyl-5'-thioadenosine + H+ + spermine  (cytoplasm)
   Genes: KQC40678.1 or KQC42265.1
   Note: Included by getModelFromHomology

4. poylamine oxidase, EC 1.5.3.17
   H2O + oxygen + spermine -> 3-aminopropanal + hydrogen peroxide + spermidine  (cytoplasm)
   Genes: KQC41785.1
   Note: Included by getModelFromHomology

5. aldehyde dehydrogenase (acetylaldehyde, NAD), EC 1.2.1.5
   acetaldehyde + H2O + NAD -> acetate + 2 H+ + NADH  (mitochondrion)
   Genes: KQC40567.1 or KQC40810.1 or KQC41919.1 or KQC41920.1 or KQC44387.1
   Note: Included by getModelFromHomology

6. aldehyde dehydrogenase (acetylaldehyde, NADP), EC 1.2.1.5
   acetaldehyde + H2O + NADP(+) -> acetate + 2 H+ + NADPH  (mitochondrion)
   Genes: KQC40567.1 or KQC40810.1 or KQC41919.1 or KQC41920.1 or KQC44387.1
   Note: Included by getModelFromHomology

7. aldehyde dehydrogenase (indole-3-acetaldehyde, NAD), EC 1.2.1.5
   H2O + indol-3-ylacetaldehyde + NAD -> 2 H+ + indole-3-acetate + NADH  (mitochondrion)
   Genes: KQC40567.1 or KQC40810.1 or KQC41919.1 or KQC41920.1 or KQC44387.1
   Note: Included by getModelFromHomology

8. aldehyde dehydrogenase (indole-3-acetaldehyde, NADP), EC 1.2.1.5
   H2O + indol-3-ylacetaldehyde + NADP(+) -> 2 H+ + indole-3-acetate + NADPH  (mitochondrion)
   Genes: KQC40567.1 or KQC40810.1 or KQC41919.1 or KQC41920.1 or KQC44387.1
   Note: Included by getModelFromHomology

9. Aminobutyraldehyde dehydrogenase, EC 1.2.1.5
   4-aminobutanal + H2O + NAD -> gamma-aminobutyrate + 2 H+ + NADH  (mitochondrion)
   Genes: KQC40567.1 or KQC40810.1 or KQC41919.1 or KQC41920.1 or KQC44387.1
   Note: Included by getModelFromHomology

10. arginase, EC 3.5.3.1
   H2O + L-arginine -> ornithine + urea  (cytoplasm)
   Genes: KQC40521.1 or KQC45837.1
   Note: Included by getModelFromHomology

11. ornithine decarboxylase, EC 4.1.1.17
   H+ + ornithine -> CO2 + putrescine  (cytoplasm)
   Genes: KQC42792.1
   Note: Included by getModelFromHomology

12. ornithine transaminase, EC 2.6.1.13
   2-oxoglutarate + ornithine -> L-glutamate + L-glutamic 5-semialdehyde  (cytoplasm)
   Genes: KQC42505.1
   Note: Included by getModelFromHomology

13. aspartate transaminase, EC 2.6.1.1
   2-oxoglutarate + L-aspartate <-> L-glutamate + oxaloacetate  (cytoplasm)
   Genes: KQC42154.1 or KQC42727.1
   Note: Included by getModelFromHomology

14. glutamate 5-kinase, EC 2.7.2.11
   ATP + L-glutamate -> ADP + L-gamma-glutamyl phosphate  (cytoplasm)
   Genes: KQC43540.1 or KQC44694.1
   Note: Included by getModelFromHomology

15. glutamate-5-semialdehyde dehydrogenase, EC 1.2.1.41
   H+ + L-gamma-glutamyl phosphate + NADPH -> L-glutamic 5-semialdehyde + NADP(+) + phosphate  (cytoplasm)
   Genes: KQC40854.1
   Note: Included by getModelFromHomology

16. aldehyde dehydrogenase (acetaldehyde, NADP), EC 1.2.1.4
   acetaldehyde + H2O + NADP(+) -> acetate + 2 H+ + NADPH  (cytoplasm)
   Genes: KQC40567.1 or KQC40810.1 or KQC41919.1 or KQC41920.1 or KQC44387.1
   Note: Included by getModelFromHomology

17. aldehyde dehydrogenase (indole-3-acetaldehyde, NADP), EC 1.2.1.4
   H2O + indol-3-ylacetaldehyde + NADP(+) -> 2 H+ + indole-3-acetate + NADPH  (cytoplasm)
   Genes: KQC40567.1 or KQC40810.1 or KQC41919.1 or KQC41920.1 or KQC44387.1
   Note: Included by getModelFromHomology

18. cytosine deaminase, EC 3.5.4.1
   cytosine + H+ + H2O -> ammonium + uracil  (cytoplasm)
   Genes: KQC40672.1
   Note: Included by getModelFromHomology

19. L-1-pyrroline-3-hydroxy-5-carboxylate dehydrogenase, EC 1.2.1.88
   1-pyrroline-3-hydroxy-5-carboxylic acid + 2 H2O + NAD <-> erythro-4-hydroxy-L-glutamic acid + H+ + NADH  (mitochondrion)
   Genes: KQC43536.1
   Note: Included by getModelFromHomology

20. L-4-hydroxyglutamate semialdehyde dehydrogenase, EC 1.2.1.88
   H2O + L-4-hydroxyglutamic semialdehyde + NAD <-> erythro-4-hydroxy-L-glutamic acid + 2 H+ + NADH  (mitochondrion)
   Genes: KQC43536.1
   Note: Included by getModelFromHomology

21. L-erythro-4-hydroxyglutamate:2-oxoglutarate aminotransferase, EC 2.6.1.1
   2-oxoglutarate + erythro-4-hydroxy-L-glutamic acid -> 4-hydroxy-2-oxoglutarate + L-glutamate  (mitochondrion)
   Genes: KQC42154.1 or KQC42727.1
   Note: Included by getModelFromHomology

22. 1-pyrroline-5-carboxylate dehydrogenase, EC 1.2.1.88
   1-pyrroline-5-carboxylate + 2 H2O + NAD <-> H+ + L-glutamate + NADH  (mitochondrion)
   Genes: KQC43536.1
   Note: Included by getModelFromHomology

23. aspartate transaminase, EC 2.6.1.1
   L-glutamate + oxaloacetate -> 2-oxoglutarate + L-aspartate  (mitochondrion)
   Genes: KQC42154.1 or KQC42727.1
   Note: Included by getModelFromHomology

24. L-erythro-4-hydroxyglutamate:2-oxoglutarate aminotransferase, EC 2.6.1.1
   2-oxoglutarate + erythro-4-hydroxy-L-glutamic acid -> 4-hydroxy-2-oxoglutarate + L-glutamate  (cytoplasm)
   Genes: KQC42154.1 or KQC42727.1
   Note: Included by getModelFromHomology

25. L-hydroxyproline reductase (NADP), EC 1.5.1.2
   1-pyrroline-3-hydroxy-5-carboxylic acid + 2 H+ + NADPH -> L-proline + NADP(+)  (cytoplasm)
   Genes: KQC44335.1
   Note: Included by getModelFromHomology

26. poylamine oxidase, EC 1.5.3.17
   H2O + N(1)-acetylspermine + oxygen -> 3-aminopropanal + hydrogen peroxide + N(1)-acetylspermidine  (cytoplasm)
   Genes: KQC41785.1
   Note: Included by getModelFromHomology

27. polyamine oxidase, EC 1.5.3.17
   H2O + N(1)-acetylspermidine + oxygen -> 3-aminopropanal + hydrogen peroxide + N-acetylputrescine  (cytoplasm)
   Genes: KQC41785.1
   Note: Included by getModelFromHomology

28. proline oxidase (NAD), EC 1.5.5.2
   FAD + L-proline -> 1-pyrroline-5-carboxylate + FADH2  (mitochondrion)
   Genes: KQC42261.1
   Note: Included by getModelFromHomology

29. pyrroline-5-carboxylate reductase, EC 1.5.1.2
   1-pyrroline-5-carboxylate + 2 H+ + NADPH -> L-proline + NADP(+)  (cytoplasm)
   Genes: KQC44335.1
   Note: Included by getModelFromHomology

30. aspartate transaminase, EC 2.6.1.1
   2-oxoglutarate + L-aspartate <-> L-glutamate + oxaloacetate  (peroxisome)
   Genes: KQC42154.1 or KQC42727.1
   Note: Included by getModelFromHomology

31. tyrosine transaminase, EC 2.6.1.1
   3-(4-hydroxyphenyl)pyruvate + L-glutamate -> 2-oxoglutarate + L-tyrosine  (peroxisome)
   Genes: KQC42154.1 or KQC42727.1
   Note: Included by getModelFromHomology

32. L-erythro-4-hydroxyglutamate:2-oxoglutarate aminotransferase, EC 2.6.1.1
   2-oxoglutarate + erythro-4-hydroxy-L-glutamic acid -> 4-hydroxy-2-oxoglutarate + L-glutamate  (peroxisome)
   Genes: KQC42154.1 or KQC42727.1
   Note: Included by getModelFromHomology

Genes: KQC43536.1, KQC41184.1, KQC40567.1, KQC40810.1, KQC41919.1, KQC41920.1, KQC44387.1, KQC40521.1, KQC45837.1, KQC42154.1, KQC42727.1, KQC40672.1, KQC43540.1, KQC44694.1, KQC40854.1, KQC44335.1, KQC42792.1, KQC42505.1, KQC41785.1, KQC42261.1, KQC40678.1, KQC42265.1